Carbon metabolism - Neisseria zalophi
KEGG pathway nzl01200
Organism: Neisseria zalophi (Prokaryotes > Bacteria > Betaproteobacteria > Neisseria)
Projected from a reference pathway through KEGG orthologs, so not all of it need apply to this organism.
Only part of this genome's gene assignments is listed here.
Class: Pathway map

Carbon metabolism is the most basic aspect of life. This map presents an overall view of central carbon metabolism, where the number of carbons is shown for each compound denoted by a circle, excluding a cofactor (CoA, CoM, THF, or THMPT) that is replaced by an asterisk. The map contains carbon utilization pathways of glycolysis (map00010), pentose phosphate pathway (map00030), and citrate cycle (map00020), and six known carbon fixation pathways (map00710 and map00720) as well as some pathways of methane metabolism (map00680). The six carbon fixation pathways are: (1) reductive pentose phosphate cycle (Calvin cycle) in plants and cyanobacteria that perform oxygenic photosynthesis, (2) reductive citrate cycle in photosynthetic green sulfur bacteria and some chemolithoautotrophs, (3) 3-hydroxypropionate bi-cycle in photosynthetic green nonsulfur bacteria, two variants of 4-hydroxybutyrate pathways in Crenarchaeota called (4) hydroxypropionate-hydroxybutyrate cycle and (5) dicarboxylate-hydroxybutyrate cycle, and (6) reductive acetyl-CoA pathway in methanogenic bacteria.

Pentose phosphate pathway (Pentose phosphate cycle) (module M00004, complete in this genome)
Step 1: beta-D-Glucose 6-phosphate => D-Glucono-1,5-lactone 6-phosphate. beta-D-Glucose 6-phosphate + NADP+ <=> D-Glucono-1,5-lactone 6-phosphate + NADPH + H+ (R02736, EC 1.1.1.363, 1.1.1.49). Catalysed by glucose-6-phosphate 1-dehydrogenase: zwf (D0T92_08320). Alternatively: beta-D-Glucose 6-phosphate + NAD+ <=> D-Glucono-1,5-lactone 6-phosphate + NADH + H+ (R10907, EC 1.1.1.363). Catalysed by glucose-6-phosphate 1-dehydrogenase: zwf.
Step 2: D-Glucono-1,5-lactone 6-phosphate => 6-Phospho-D-gluconate. D-Glucono-1,5-lactone 6-phosphate + H2O <=> 6-Phospho-D-gluconate (R02035, EC 3.1.1.31). Catalysed by 6-phosphogluconolactonase: pgl (D0T92_08315).
Step 3: 6-Phospho-D-gluconate => D-Ribulose 5-phosphate. 6-Phospho-D-gluconate + NADP+ <=> D-Ribulose 5-phosphate + CO2 + NADPH + H+ (R01528, EC 1.1.1.44). Catalysed by 6-phosphogluconate dehydrogenase: gnd (D0T92_01255). Alternatively: 6-Phospho-D-gluconate + NAD+ <=> D-Ribulose 5-phosphate + CO2 + NADH + H+ (R10221, EC 1.1.1.343). Catalysed by 6-phosphogluconate dehydrogenase: gnd.
Step 4: D-Ribulose 5-phosphate <=> D-Xylulose 5-phosphate (R01529, EC 5.1.3.1). Catalysed by ribulose-phosphate 3-epimerase: D0T92_05855.
Step 5: From the product of step 3: D-Ribulose 5-phosphate <=> D-Ribose 5-phosphate. D-Ribose 5-phosphate <=> D-Ribulose 5-phosphate (R01056, EC 5.3.1.6). Catalysed by ribose 5-phosphate isomerase A: rpiA (D0T92_08540).
Step 6: D-Ribose 5-phosphate + D-Xylulose 5-phosphate <=> Sedoheptulose 7-phosphate + D-Glyceraldehyde 3-phosphate. Sedoheptulose 7-phosphate + D-Glyceraldehyde 3-phosphate <=> D-Ribose 5-phosphate + D-Xylulose 5-phosphate (R01641, EC 2.2.1.1). Catalysed by transketolase: tkt (D0T92_08055).
Step 7: Sedoheptulose 7-phosphate + D-Glyceraldehyde 3-phosphate <=> D-Erythrose 4-phosphate + D-Fructose 6-phosphate (R08575, EC 2.2.1.2). Catalysed by transaldolase: tal (D0T92_00005).
Step 8: D-Erythrose 4-phosphate + D-Xylulose 5-phosphate <=> D-Fructose 6-phosphate + D-Glyceraldehyde 3-phosphate. D-Fructose 6-phosphate + D-Glyceraldehyde 3-phosphate <=> D-Erythrose 4-phosphate + D-Xylulose 5-phosphate (R01067, EC 2.2.1.1). Catalysed by transketolase: tkt.
Step 9: D-Fructose 6-phosphate <=> alpha-D-Glucose 6-phosphate. alpha-D-Glucose 6-phosphate <=> D-Fructose 6-phosphate (R13199, EC 5.3.1.9). Catalysed by glucose-6-phosphate isomerase: D0T92_00315, D0T92_08300.
Step 10: alpha-D-Glucose 6-phosphate <=> beta-D-Glucose 6-phosphate (R02739, EC 5.3.1.9). Catalysed by glucose-6-phosphate isomerase: D0T92_00315, D0T92_08300.

Citrate cycle (TCA cycle, Krebs cycle) (module M00009, complete in this genome)
Step 1: Acetyl-CoA + Oxaloacetate <=> Citrate. Citrate + CoA <=> Acetyl-CoA + H2O + Oxaloacetate (R00351, EC 2.3.3.1, 2.3.3.5). Catalysed by citrate synthase: gltA (D0T92_03840); 2-methylcitrate synthase: D0T92_09585.
Step 2: Citrate => Isocitrate. Citrate <=> cis-Aconitate + H2O (R01325, EC 4.2.1.3). Catalysed by aconitate hydratase 2 / 2-methylisocitrate dehydratase: acnB (D0T92_04330). Then: Isocitrate <=> cis-Aconitate + H2O (R01900, EC 4.2.1.3). Catalysed by aconitate hydratase 2 / 2-methylisocitrate dehydratase: acnB. Alternatively: Citrate <=> Isocitrate (R01324, EC 4.2.1.3). Catalysed by aconitate hydratase 2 / 2-methylisocitrate dehydratase: acnB.
Step 3: Isocitrate => 2-Oxoglutarate. Isocitrate + NADP+ <=> Oxalosuccinate + NADPH + H+ (R01899, EC 1.1.1.42). Catalysed by isocitrate dehydrogenase: D0T92_08345. Then: Oxalosuccinate <=> 2-Oxoglutarate + CO2 (R00268, EC 1.1.1.42). Catalysed by isocitrate dehydrogenase: D0T92_08345. Alternatively: Isocitrate + NADP+ <=> 2-Oxoglutarate + CO2 + NADPH + H+ (R00267, EC 1.1.1.42). Catalysed by isocitrate dehydrogenase: D0T92_08345.
Step 4: 2-Oxoglutarate + Enzyme N6-(lipoyl)lysine => [Dihydrolipoyllysine-residue succinyltransferase] S-succinyldihydrolipoyllysine. 2-Oxoglutarate + Thiamin diphosphate <=> 3-Carboxy-1-hydroxypropyl-ThPP + CO2 (R00621, EC 1.2.4.2). Catalysed by 2-oxoglutarate dehydrogenase E1 component: D0T92_03835. Then: 3-Carboxy-1-hydroxypropyl-ThPP + Enzyme N6-(lipoyl)lysine <=> [Dihydrolipoyllysine-residue succinyltransferase] S-succinyldihydrolipoyllysine + Thiamin diphosphate (R03316, EC 1.2.4.2). Catalysed by 2-oxoglutarate dehydrogenase E1 component: D0T92_03835. Alternatively: 2-Oxoglutarate + Enzyme N6-(lipoyl)lysine <=> [Dihydrolipoyllysine-residue succinyltransferase] S-succinyldihydrolipoyllysine + CO2 (R01700, EC 1.2.4.2). Catalysed by 2-oxoglutarate dehydrogenase E1 component: D0T92_03835.
Step 5: [Dihydrolipoyllysine-residue succinyltransferase] S-succinyldihydrolipoyllysine => Succinyl-CoA + Enzyme N6-(dihydrolipoyl)lysine. Succinyl-CoA + Enzyme N6-(dihydrolipoyl)lysine <=> CoA + [Dihydrolipoyllysine-residue succinyltransferase] S-succinyldihydrolipoyllysine (R02570, EC 2.3.1.61). Catalysed by 2-oxoglutarate dehydrogenase E2 component (dihydrolipoamide succinyltransferase): D0T92_03830.
Step 6: Enzyme N6-(dihydrolipoyl)lysine => Enzyme N6-(lipoyl)lysine. Enzyme N6-(dihydrolipoyl)lysine + NAD+ <=> Enzyme N6-(lipoyl)lysine + NADH + H+ (R07618, EC 1.8.1.4). Catalysed by dihydrolipoyl dehydrogenase: lpdA (D0T92_03820), lpdA (D0T92_06850), D0T92_10285.
Step 7: Succinyl-CoA <=> Succinate. Succinyl-CoA + Acetate <=> Acetyl-CoA + Succinate (R10343, EC 2.8.3.18). Catalysed by succinyl-CoA:acetate CoA-transferase: D0T92_08385.
Step 8: Succinate <=> Fumarate. Quinone + Succinate <=> Hydroquinone + Fumarate (R02164, EC 1.3.5.1). Catalysed by succinate dehydrogenase flavoprotein subunit: D0T92_03855; succinate dehydrogenase iron-sulfur subunit: D0T92_03850; succinate dehydrogenase cytochrome b subunit: sdhC (D0T92_03865); succinate dehydrogenase membrane anchor subunit: sdhD (D0T92_03860).
Step 9: Fumarate <=> (S)-Malate. (S)-Malate <=> Fumarate + H2O (R01082, EC 4.2.1.2). Catalysed by fumarate hydratase, class II: fumC (D0T92_02850).
Step 10: (S)-Malate <=> Oxaloacetate. (S)-Malate + NAD+ <=> Oxaloacetate + NADH + H+ (R00342, EC 1.1.1.37). Catalysed by malate dehydrogenase: D0T92_03870.

Glycolysis, core module involving three-carbon compounds (module M00002, complete in this genome)
Step 1: Glycerone phosphate <=> D-Glyceraldehyde 3-phosphate. D-Glyceraldehyde 3-phosphate <=> Glycerone phosphate (R01015, EC 5.3.1.1). Catalysed by triosephosphate isomerase (TIM): D0T92_02920.
Step 2: D-Glyceraldehyde 3-phosphate <=> 3-Phospho-D-glyceroyl phosphate. D-Glyceraldehyde 3-phosphate + Orthophosphate + NAD+ <=> 3-Phospho-D-glyceroyl phosphate + NADH + H+ (R01061, EC 1.2.1.12). Catalysed by glyceraldehyde 3-phosphate dehydrogenase (phosphorylating): gap (D0T92_01270), gap (D0T92_09250).
Step 3: 3-Phospho-D-glyceroyl phosphate <=> 3-Phospho-D-glycerate. ATP + 3-Phospho-D-glycerate <=> ADP + 3-Phospho-D-glyceroyl phosphate (R01512, EC 2.7.2.3). Catalysed by phosphoglycerate kinase: D0T92_00815.
Step 4: 3-Phospho-D-glycerate <=> 2-Phospho-D-glycerate. 2-Phospho-D-glycerate <=> 3-Phospho-D-glycerate (R01518, EC 5.4.2.11). Catalysed by 2,3-bisphosphoglycerate-dependent phosphoglycerate mutase: D0T92_01645.
Step 5: 2-Phospho-D-glycerate <=> Phosphoenolpyruvate. 2-Phospho-D-glycerate <=> Phosphoenolpyruvate + H2O (R00658, EC 4.2.1.11). Catalysed by enolase 1/2/3: D0T92_11270.
Step 6: Phosphoenolpyruvate => Pyruvate. ATP + Pyruvate <=> ADP + Phosphoenolpyruvate (R00200, EC 2.7.1.40). Catalysed by pyruvate kinase: pyk (D0T92_00585).

Methylcitrate cycle (module M00982, complete in this genome)
Step 1: Oxaloacetate + Propanoyl-CoA <=> 2-Methylcitrate. 2-Methylcitrate + CoA <=> Propanoyl-CoA + Oxaloacetate + H2O (R00931, EC 2.3.3.5). Catalysed by 2-methylcitrate synthase: D0T92_09585.
Step 2: 2-Methylcitrate => 2-Methyl-trans-aconitate. 2-Methylcitrate <=> 2-Methyl-trans-aconitate + H2O (R11263, EC 4.2.1.117). Catalysed by 2-methylcitrate dehydratase (2-methyl-trans-aconitate forming): acnD (D0T92_09565).
Step 3: 2-Methyl-trans-aconitate <=> (Z)-But-2-ene-1,2,3-tricarboxylate (R11264, EC 5.3.3.-). Catalysed by 2-methylaconitate isomerase: prpF (D0T92_04700).
Step 4: (Z)-But-2-ene-1,2,3-tricarboxylate <=> (2S,3R)-3-Hydroxybutane-1,2,3-tricarboxylate. (2S,3R)-3-Hydroxybutane-1,2,3-tricarboxylate <=> (Z)-But-2-ene-1,2,3-tricarboxylate + H2O (R04425, EC 4.2.1.99). Catalysed by aconitate hydratase 2 / 2-methylisocitrate dehydratase: acnB.
Step 5: (2S,3R)-3-Hydroxybutane-1,2,3-tricarboxylate <=> Succinate. (2S,3R)-3-Hydroxybutane-1,2,3-tricarboxylate <=> Pyruvate + Succinate (R00409, EC 4.1.3.30). Catalysed by isocitrate/methylisocitrate lyase: D0T92_01615; methylisocitrate lyase: D0T92_09590.
Step 6: Succinate <=> Fumarate. Reaction R02164 (D0T92_03855, D0T92_03850, sdhC, sdhD), as in step 8 of module M00009.
Step 7: Fumarate <=> (S)-Malate. Reaction R01082 (fumC), as in step 9 of module M00009.
Step 8: (S)-Malate <=> Oxaloacetate. Reaction R00342 (D0T92_03870), as in step 10 of module M00009.

Glyoxylate cycle (module M00012, complete in this genome)
Step 1: Acetyl-CoA + Oxaloacetate <=> Citrate. Reaction R00351 (gltA, D0T92_09585), as in step 1 of module M00009.
Step 2: Citrate => cis-Aconitate. Reaction R01325 (acnB), as in step 2 of module M00009.
Step 3: cis-Aconitate => Isocitrate. Reaction R01900 (acnB), as in step 2 of module M00009.
Step 4: Isocitrate => Glyoxylate. Isocitrate <=> Succinate + Glyoxylate (R00479, EC 4.1.3.1). Catalysed by isocitrate/methylisocitrate lyase: D0T92_01615.
Step 5: Acetyl-CoA + Glyoxylate <=> (S)-Malate. (S)-Malate + CoA <=> Acetyl-CoA + H2O + Glyoxylate (R00472, EC 2.3.3.9). Catalysed by malate synthase: D0T92_05860.
Step 6: (S)-Malate <=> Oxaloacetate. Reaction R00342 (D0T92_03870), as in step 10 of module M00009.

Entner-Doudoroff pathway, glucose-6P => glyceraldehyde-3P + pyruvate (module M00008, complete in this genome)
Step 1: beta-D-Glucose 6-phosphate => D-Glucono-1,5-lactone 6-phosphate. Reaction R02736 (zwf), as in step 1 of module M00004.
Step 2: D-Glucono-1,5-lactone 6-phosphate => 6-Phospho-D-gluconate. Reaction R02035 (pgl), as in step 2 of module M00004.
Step 3: 6-Phospho-D-gluconate => 2-Dehydro-3-deoxy-6-phospho-D-gluconate. 6-Phospho-D-gluconate <=> 2-Dehydro-3-deoxy-6-phospho-D-gluconate + H2O (R02036, EC 4.2.1.12). Catalysed by phosphogluconate dehydratase: edd (D0T92_08325).
Step 4: 2-Dehydro-3-deoxy-6-phospho-D-gluconate <=> D-Glyceraldehyde 3-phosphate + Pyruvate (R05605, EC 4.1.2.14). Catalysed by 2-dehydro-3-deoxyphosphogluconate aldolase / (4S)-4-hydroxy-2-oxoglutarate aldolase: D0T92_08330.

Glycine cleavage system (module M00621, complete in this genome)
Step 1: Glycine + Lipoylprotein <=> [Protein]-S8-aminomethyldihydrolipoyllysine + CO2 (R03425, EC 1.4.4.2). Catalysed by glycine cleavage system P protein (glycine dehydrogenase): gcvP (D0T92_09435).
Step 2: [Protein]-S8-aminomethyldihydrolipoyllysine + Tetrahydrofolate <=> Dihydrolipoylprotein + 5,10-Methylenetetrahydrofolate + Ammonia (R04125, EC 2.1.2.10). Catalysed by glycine cleavage system T protein (aminomethyltransferase): gcvT (D0T92_03315).
Step 3: Dihydrolipoylprotein => Lipoylprotein. Dihydrolipoylprotein + NAD+ <=> Lipoylprotein + NADH + H+ (R03815, EC 1.8.1.4). Catalysed by dihydrolipoyl dehydrogenase: lpdA, D0T92_10285.
Step 4: From the substrate of step 2: Glycine + Tetrahydrofolate => Ammonia + 5,10-Methylenetetrahydrofolate. Glycine + Tetrahydrofolate + NAD+ <=> 5,10-Methylenetetrahydrofolate + Ammonia + CO2 + NADH + H+ (R01221, EC 1.4.1.27). Catalysed by glycine cleavage system P protein (glycine dehydrogenase): gcvP; dihydrolipoyl dehydrogenase: lpdA, D0T92_10285; glycine cleavage system T protein (aminomethyltransferase): gcvT; glycine cleavage system H protein: gcvH (D0T92_03295).

Cysteine biosynthesis, serine => cysteine (module M00021, complete in this genome)
Step 1: L-Serine => O-Acetyl-L-serine. L-Serine + Acetyl-CoA <=> O-Acetyl-L-serine + CoA (R00586, EC 2.3.1.30). Catalysed by serine O-acetyltransferase: cysE (D0T92_02855).
Step 2: O-Acetyl-L-serine + Hydrogen sulfide => L-Cysteine. O-Acetyl-L-serine + Hydrogen sulfide <=> L-Cysteine + Acetate (R00897, EC 2.5.1.47). Catalysed by cysteine synthase: cysK (D0T92_06510).

Phosphate acetyltransferase-acetate kinase pathway, acetyl-CoA => acetate (module M00579, complete in this genome)
Step 1: Acetyl-CoA <=> Acetyl phosphate. Acetyl-CoA + Orthophosphate <=> CoA + Acetyl phosphate (R00230, EC 2.3.1.8). Catalysed by phosphate acetyltransferase: D0T92_03680.
Step 2: Acetyl phosphate <=> Acetate. ATP + Acetate <=> ADP + Acetyl phosphate (R00315, EC 2.7.2.1). Catalysed by acetate kinase: D0T92_08895.

Reductive pentose phosphate cycle (Calvin cycle) (module M00165, partly present)
Step 1: CO2 + D-Ribulose 1,5-bisphosphate => 3-Phospho-D-glycerate. Reaction R00024.
Step 2: 3-Phospho-D-glycerate <=> 3-Phospho-D-glyceroyl phosphate. Reaction R01512 (D0T92_00815), as in step 3 of module M00002.
Step 3: 3-Phospho-D-glyceroyl phosphate <=> D-Glyceraldehyde 3-phosphate. Reaction R01061 (gap), as in step 2 of module M00002.
Step 4: D-Glyceraldehyde 3-phosphate <=> Glycerone phosphate. Reaction R01015 (D0T92_02920), as in step 1 of module M00002.
Step 5: D-Glyceraldehyde 3-phosphate + Glycerone phosphate <=> D-Fructose 1,6-bisphosphate. D-Fructose 1,6-bisphosphate <=> Glycerone phosphate + D-Glyceraldehyde 3-phosphate (R01068, EC 4.1.2.13). Catalysed by fructose-bisphosphate aldolase, class II: D0T92_04775.
Step 6: D-Fructose 1,6-bisphosphate => D-Fructose 6-phosphate. D-Fructose 1,6-bisphosphate + H2O <=> D-Fructose 6-phosphate + Orthophosphate (R00762, EC 3.1.3.11). Catalysed by fructose-1,6-bisphosphatase I: D0T92_06650.
Step 7: D-Fructose 6-phosphate + D-Glyceraldehyde 3-phosphate <=> D-Erythrose 4-phosphate + D-Xylulose 5-phosphate. Reaction R01067 (tkt), as in step 8 of module M00004.
Step 8: D-Erythrose 4-phosphate + Glycerone phosphate => Sedoheptulose 1,7-bisphosphate. Sedoheptulose 1,7-bisphosphate <=> Glycerone phosphate + D-Erythrose 4-phosphate (R01829, EC 4.1.2.13). Catalysed by fructose-bisphosphate aldolase, class II: D0T92_04775.
Step 9: From the product of step 7: D-Erythrose 4-phosphate + D-Fructose 6-phosphate <=> Sedoheptulose 7-phosphate + D-Glyceraldehyde 3-phosphate. Reaction R08575 (tal), as in step 7 of module M00004.
Step 10: From the product of step 8: Sedoheptulose 1,7-bisphosphate => Sedoheptulose 7-phosphate. Reaction R01845.
Step 11: Sedoheptulose 7-phosphate + D-Glyceraldehyde 3-phosphate <=> D-Ribose 5-phosphate + D-Xylulose 5-phosphate. Reaction R01641 (tkt), as in step 6 of module M00004.
Step 12: D-Ribose 5-phosphate <=> D-Ribulose 5-phosphate. Reaction R01056 (rpiA), as in step 5 of module M00004.
Step 13: From the product of step 11: D-Xylulose 5-phosphate <=> D-Ribulose 5-phosphate. Reaction R01529 (D0T92_05855), as in step 4 of module M00004.
Step 14: D-Ribulose 5-phosphate => D-Ribulose 1,5-bisphosphate. Reaction R01523.

Formaldehyde assimilation, serine pathway (module M00346, partly present)
Step 1: Glycine => L-Serine. 5,10-Methylenetetrahydrofolate + Glycine + H2O <=> Tetrahydrofolate + L-Serine (R00945, EC 2.1.2.1). Catalysed by glycine hydroxymethyltransferase: D0T92_08210.
Step 2: L-Serine => Hydroxypyruvate. Reaction R00588.
Step 3: Hydroxypyruvate => D-Glycerate. D-Glycerate + NAD+ <=> Hydroxypyruvate + NADH + H+ (R01388, EC 1.1.1.29). Catalysed by glycerate dehydrogenase: D0T92_01530.
Step 4: D-Glycerate => 2-Phospho-D-glycerate. Reaction R08572.
Step 5: 2-Phospho-D-glycerate <=> Phosphoenolpyruvate. Reaction R00658 (D0T92_11270), as in step 5 of module M00002.
Step 6: Phosphoenolpyruvate => Oxaloacetate. Orthophosphate + Oxaloacetate <=> H2O + Phosphoenolpyruvate + CO2 (R00345, EC 4.1.1.31). Catalysed by phosphoenolpyruvate carboxylase: D0T92_11015.
Step 7: Oxaloacetate <=> (S)-Malate. Reaction R00342 (D0T92_03870), as in step 10 of module M00009.
Step 8: (S)-Malate => L-Malyl-CoA. Reaction R01256.
Step 9: L-Malyl-CoA <=> Glyoxylate. Reaction R00473.
Step 10: Glyoxylate => Glycine. Reaction R00588.

Serine biosynthesis, glycerate-3P => serine (module M00020, partly present)
Step 1: 3-Phospho-D-glycerate => 3-Phosphonooxypyruvate. Reaction R01513.
Step 2: 3-Phosphonooxypyruvate => O-Phospho-L-serine. O-Phospho-L-serine + 2-Oxoglutarate <=> 3-Phosphonooxypyruvate + L-Glutamate (R04173, EC 2.6.1.52). Catalysed by phosphoserine aminotransferase: serC (D0T92_04470).
Step 3: O-Phospho-L-serine => L-Serine. O-Phospho-L-serine + H2O <=> L-Serine + Orthophosphate (R00582, EC 3.1.3.3). Catalysed by phosphoserine phosphatase: serB (D0T92_07340).

Further reactions
Acetyl-CoA => Malonyl-CoA. ATP + Acetyl-CoA + HCO3- <=> ADP + Orthophosphate + Malonyl-CoA (R00742, EC 6.4.1.2). Catalysed by acetyl-CoA carboxylase, biotin carboxylase subunit: accC (D0T92_02705); acetyl-CoA carboxylase carboxyl transferase subunit alpha: D0T92_07880; acetyl-CoA carboxylase carboxyl transferase subunit beta: D0T92_07930; acetyl-CoA carboxylase biotin carboxyl carrier protein: D0T92_02700.
Acetoacetyl-CoA <=> Acetyl-CoA. 2 Acetyl-CoA <=> CoA + Acetoacetyl-CoA (R00238, EC 2.3.1.9). Catalysed by acetyl-CoA C-acetyltransferase: D0T92_08735.
Pyruvate => Phosphoenolpyruvate. ATP + Pyruvate + H2O <=> AMP + Phosphoenolpyruvate + Orthophosphate (R00199, EC 2.7.9.2). Catalysed by pyruvate, water dikinase: D0T92_05590.
alpha-D-Glucose => alpha-D-Glucose 6-phosphate. ATP + alpha-D-Glucose <=> ADP + alpha-D-Glucose 6-phosphate (R01786, EC 2.7.1.2). Catalysed by glucokinase: D0T92_08310.
Hydrogen peroxide => Oxygen. 2 Hydrogen peroxide <=> Oxygen + 2 H2O (R00009, EC 1.11.1.6). Catalysed by catalase: D0T92_00190.
Formate + Tetrahydrofolate => 10-Formyltetrahydrofolate. Tetrahydrofolate + Formate + ATP <=> ADP + Orthophosphate + 10-Formyltetrahydrofolate (R00943, EC 6.3.4.3). Catalysed by formate--tetrahydrofolate ligase: D0T92_10100.
10-Formyltetrahydrofolate => 5,10-Methenyltetrahydrofolate. 5,10-Methenyltetrahydrofolate + H2O <=> 10-Formyltetrahydrofolate + H+ (R01655, EC 3.5.4.9). Catalysed by methylenetetrahydrofolate dehydrogenase (NADP+) / methenyltetrahydrofolate cyclohydrolase: folD (D0T92_02080).
5,10-Methenyltetrahydrofolate => 5,10-Methylenetetrahydrofolate. 5,10-Methylenetetrahydrofolate + NADP+ <=> 5,10-Methenyltetrahydrofolate + NADPH (R01220, EC 1.5.1.5). Catalysed by methylenetetrahydrofolate dehydrogenase (NADP+) / methenyltetrahydrofolate cyclohydrolase: folD.
5,10-Methylenetetrahydrofolate => 5-Methyltetrahydrofolate. 5-Methyltetrahydrofolate + NAD+ <=> 5,10-Methylenetetrahydrofolate + NADH + H+ (R07168, EC 1.5.1.54). Catalysed by methylenetetrahydrofolate reductase (NADH): metF (D0T92_03335).
(S)-Malate <=> Pyruvate + CO2. (S)-Malate + NADP+ <=> Pyruvate + CO2 + NADPH + H+ (R00216, EC 1.1.1.40). Catalysed by malate dehydrogenase (oxaloacetate-decarboxylating)(NADP+): D0T92_05575.
D-Ribose 5-phosphate <=> 5-Phospho-alpha-D-ribose 1-diphosphate. ATP + D-Ribose 5-phosphate <=> AMP + 5-Phospho-alpha-D-ribose 1-diphosphate (R01049, EC 2.7.6.1). Catalysed by ribose-phosphate pyrophosphokinase: D0T92_04410.
Pyruvate => Acetyl-CoA. Pyruvate + CoA + NAD+ <=> Acetyl-CoA + CO2 + NADH + H+ (R00209, EC 1.2.1.104). Catalysed by pyruvate dehydrogenase E1 component: aceE (D0T92_06865); dihydrolipoyl dehydrogenase: lpdA, D0T92_10285; pyruvate dehydrogenase E2 component (dihydrolipoyllysine-residue acetyltransferase): aceF (D0T92_06855).
2-Oxoglutarate => Succinyl-CoA. 2-Oxoglutarate + CoA + NAD+ <=> Succinyl-CoA + CO2 + NADH + H+ (R08549, EC 1.2.1.105). Catalysed by 2-oxoglutarate dehydrogenase E1 component: D0T92_03835; dihydrolipoyl dehydrogenase: lpdA, D0T92_10285; 2-oxoglutarate dehydrogenase E2 component (dihydrolipoamide succinyltransferase): D0T92_03830.
alpha-D-Glucose 6-phosphate <=> beta-D-Fructose 6-phosphate (R02740, EC 5.3.1.9). Catalysed by glucose-6-phosphate isomerase: D0T92_00315, D0T92_08300.
L-Serine => Ammonia + Pyruvate. L-Serine <=> Pyruvate + Ammonia (R00220, EC 4.3.1.19). Catalysed by threonine dehydratase: ilvA (D0T92_05375).
D-Gluconic acid => 6-Phospho-D-gluconate. ATP + D-Gluconic acid <=> ADP + 6-Phospho-D-gluconate (R01737, EC 2.7.1.12). Catalysed by gluconokinase: D0T92_10925.
Formaldehyde => Formate. S-Formylglutathione + H2O <=> Formate + Glutathione (R00527, EC 3.1.2.12). Catalysed by S-formylglutathione hydrolase: fghA (D0T92_10295).

Modules complete in this genome
Cysteine biosynthesis, serine => cysteine (M00021)
Citrate cycle, first carbon oxidation, oxaloacetate => 2-oxoglutarate (M00010)
Citrate cycle, second carbon oxidation, 2-oxoglutarate => oxaloacetate (M00011)
Glyoxylate cycle (M00012)
Glycolysis, core module involving three-carbon compounds (M00002)
Pentose phosphate pathway (Pentose phosphate cycle) (M00004)
PRPP biosynthesis, ribose-5P => PRPP (M00005)
Pentose phosphate pathway, oxidative phase, glucose-6P => ribulose-5P (M00006)
Pentose phosphate pathway, non-oxidative phase, fructose-6P => ribose-5P (M00007)
Entner-Doudoroff pathway, glucose-6P => glyceraldehyde-3P + pyruvate (M00008)
Citrate cycle (TCA cycle, Krebs cycle) (M00009)
Glycine cleavage system (M00621)
Phosphate acetyltransferase-acetate kinase pathway, acetyl-CoA => acetate (M00579)
CAM (Crassulacean acid metabolism), dark (M00168)
Pyruvate oxidation, pyruvate => acetyl-CoA (M00307)
Methylcitrate cycle (M00982)
